Propanoate metabolism in Gordonia terrae 3612
Subsystem of EMBL GEMs Gordonia terrae 3612, a genome-scale metabolic model of Gordonia terrae 3612. It holds 3 reactions and 7 genes.
The model file names no subsystems; reactions are grouped by the subsystem or pathway that their identifiers have in BiGG, VMH, KEGG or MetaCyc, so a group may be only a fragment of its pathway.

1. Acetyl-CoA synthase (propionate) (ACS2), EC 6.2.1.17
   ATP + CoA + Propionate (n-C3:0) → AMP + Propanoyl-CoA + Diphosphate  (cytosol)
   Genes: BCM27_RS07345 [WP_004020083_1] or acs [WP_004022098_1] or BCM27_RS17970 [WP_004023711_1]

2. Propionyl-CoA carboxylase (PPCOAC), EC 6.4.1.3
   ATP + Bicarbonate + Propanoyl-CoA → ADP + H+ + (S)-Methylmalonyl-CoA + Phosphate  (cytosol)
   Genes: (BCM27_RS07315 [WP_004020089_1] and BCM27_RS21955 [WP_004022321_1]) or (BCM27_RS16015 [WP_004022986_1] and WP_033203845.1)

3. (S)-Methylmalonate semialdehyde:NAD+ oxidoreductase (CoA-propanoylating) (MMTSAO), EC 1.2.1.27
   CoA + NAD+ + (S)-Methylmalonate semialdehyde → CO2 + NADH + Propanoyl-CoA  (cytosol)